One subsystem of Fischerella-sp-NIES-3754 (paromita98/RECONSTRUCTION-OF-GENOME-SCALE-METABOLIC-MODEL), a genome-scale metabolic model of an organism or community that the file does not name: 9 reactions.

reaction | equation | compartment | EC | gene rule | PMID
S-Adenosyl-L-methionine:catechol O-methyltransferase | S-Adenosyl-L-methionine + Catechol <-> H+ + S-Adenosyl-homocysteine + Guaiacol | cytosol | 2.1.1.6 | - | -
S-Adenosyl-L-methionine:catechol O-methyltransferase | S-Adenosyl-L-methionine + Arterenol <-> H+ + S-Adenosyl-homocysteine + L-Normetanephrine | cytosol | 2.1.1.6 | - | -
S-Adenosyl-L-methionine:catechol O-methyltransferase | S-Adenosyl-L-methionine + L-Adrenaline <-> H+ + S-Adenosyl-homocysteine + L-Metanephrine | cytosol | 2.1.1.6 | - | -
S-Adenosyl-L-methionine:catechol O-methyltransferase | S-Adenosyl-L-methionine + Homoprotocatechuate <-> H+ + S-Adenosyl-homocysteine + Homovanillate | cytosol | 2.1.1.6 | - | -
S-Adenosyl-L-methionine:catechol O-methyltransferase | S-Adenosyl-L-methionine + Dopamine <-> H+ + S-Adenosyl-homocysteine + 3-Methoxytyramine | cytosol | 2.1.1.6 | - | -
S-adenosyl-L-methionine:2-Hydroxyestrone O-methyltransferase | S-Adenosyl-L-methionine + 2-Hydroxyestrone <-> H+ + S-Adenosyl-homocysteine + 2-Methoxyestrone | cytosol | 2.1.1.6 | - | -
rxn03260 | S-Adenosyl-L-methionine + 2-OH-Estradiol <-> H+ + S-Adenosyl-homocysteine + 2-Methoxyestradiol-17beta | cytosol | 2.1.1.6 | - | -
S-Adenosyl-L-methionine:catechol O-methyltransferase | S-Adenosyl-L-methionine + 3,4-Dihydroxyphenylethyleneglycol <-> H+ + S-Adenosyl-homocysteine + 3-Methoxy-4-hydroxyphenylethyleneglycol | cytosol | 2.1.1.6 | - | -
S-Adenosyl-L-methionine:catechol O-methyltransferase | S-Adenosyl-L-methionine + Dihydroxymandelic acid <-> H+ + S-Adenosyl-homocysteine + Vanillylmandelic acid | cytosol | 2.1.1.6 | - | -

Subsystem: 3,5-dimethoxytoluene biosynthesis